MetaCyc:UDP-alpha-D-glucose biosynthesis in an organism or community that the file does not name
Subsystem of Model Exported from COBRA Toolbox (emilpaulitz/PCM), a genome-scale metabolic model of an organism or community that the file does not name. It holds 3 reactions and 2 genes.

1. Phosphoglucomutase, EC 5.4.2.2
   beta-D-glucose 6-phosphate <=> Glucose 1-phosphate  (chloroplast)
   Genes: ATN13_5G50950

2. alpha-D-glucose 1,6-phosphomutase, EC 5.4.2.2
   2 H+, proton + Glucose 1-phosphate <=> D-Glucose 6-phosphate  (chloroplast)
   Genes: ATN13_5G50950

3. UDPG pyrophosphorylase, EC 2.7.7.9
   Uridine triphosphate + H+, proton + Glucose 1-phosphate <=> Diphosphate, Pyrophosphate + UDP-Glucose  (chloroplast)
   Genes: ATN13_3G51560

Genes: ATN13_5G50950, ATN13_3G51560